Terpenoid backbone biosynthesis in Lactobacillus casei W56
Subsystem of AGORA2 Lactobacillus casei W56, a genome-scale metabolic model of Lactobacillus casei W56, version 2.01. It holds 9 reactions and 6 genes.
Reactions are grouped by the subsystem they have in other AGORA2 strains.

1. 4-(cytidine 5-diphospho)-2-C-methyl-D-erythritol kinase (CDPMEK), EC 2.7.1.148
   4-(cytidine 5-diphospho)-2-C-methyl-D-erythritol + ATP → 2-phospho-4-(cytidine 5-diphospho)-2-C-methyl-D-erythritol + ADP + proton  (cytoplasm)
   Genes: BN194_RS13510

2. 1-deoxy-D-xylulose 5-phosphate synthase (DXPS), EC 4.1.3.37
   Glyceraldehyde 3-phosphate + proton + Pyruvate → Carbon dioxide + 1-deoxy-D-xylulose 5-phosphate  (cytoplasm)

3. geranylgeranyltranstransferase (GGTT), EC 2.5.1.81
   2-trans,6-trans,10-trans-geranylgeranyl diphosphate(3-) + Isopentenyl diphosphate → all-trans-Pentaprenyl diphosphate + Diphosphate  (cytoplasm)
   Genes: BN194_RS12165 or BN194_RS12160

4. trans-pentaprenyltranstransferase (PPTT), EC 2.5.1.90
   Isopentenyl diphosphate + all-trans-Pentaprenyl diphosphate → all-trans-Hexaprenyl diphosphate + Diphosphate  (cytoplasm)
   Genes: BN194_RS12165 or BN194_RS12160

5. trans-hexaprenyltranstransferase (HEXTT), EC 2.5.1.30
   all-trans-Hexaprenyl diphosphate + Isopentenyl diphosphate → all-trans-Heptaprenyl diphosphate + Diphosphate  (cytoplasm)
   Genes: BN194_RS12165 and BN194_RS12160

6. all-trans-Heptaprenyltransferase (HETT), EC 2.5.1.90
   all-trans-Heptaprenyl diphosphate + Isopentenyl diphosphate → all-trans-Octaprenyl diphosphate + Diphosphate  (cytoplasm)

7. Hexaprenyl-pyrophosphate-synthase (IPFPHS), EC 2.5.1.83
   Farnesyl diphosphate + 3 Isopentenyl diphosphate → all-trans-Hexaprenyl diphosphate + 3 Diphosphate  (cytoplasm)

8. dimethylallyl-diphosphate:leachianone-G 2-dimethylallyltransferase (LCNGDMAT)
   Dimethylallyl diphosphate + Leachianone G ⇌ Diphosphate + Sophoraflavanone G  (cytoplasm)
   Genes: BN194_RS09180

9. S-prenyl-L-cysteine:oxygen oxidoreductase (PCYSOR)
   Water + O2 + Prenyl-L-cysteine → L-cysteine + Hydrogen peroxide + Prenal  (cytoplasm)
   Genes: WP_012491581.1 or WP_012491494.1

Genes: BN194_RS13510, BN194_RS12165, BN194_RS12160, BN194_RS09180, WP_012491581.1, WP_012491494.1